821.4651 (emmamglass/PATHGENN): genome-scale metabolic model of Phocaeicola vulgatus
File 821.4651.sbml in the GitHub repository emmamglass/PATHGENN.

The model has 1135 reactions, 1198 metabolites and 1076 genes. Metabolites by compartment: cytosol 1150, extracellular 48.
The model file names no subsystems; reactions are grouped by the subsystem or pathway that their identifiers have in BiGG, VMH, KEGG or MetaCyc, so a group may be only a fragment of its pathway.

Subsystems (reactions, genes):
- Reactions with no subsystem: 97, 174
- Purine metabolism: 72, 88
- Pyrimidine metabolism: 63, 59
- Exchange and demand reactions: 49, 0
- Fatty acid biosynthesis: 42, 26
- Transport: 42, 0
- Porphyrin and chlorophyll metabolism: 32, 36
- Arginine and proline metabolism: 29, 29
- Glycolysis / Gluconeogenesis: 23, 51
- Glycine, serine and threonine metabolism: 23, 31
- Amino sugar and nucleotide sugar metabolism: 22, 46
- Cysteine and methionine metabolism: 22, 37
- Lipopolysaccharide biosynthesis: 22, 24
- Alanine, aspartate and glutamate metabolism: 20, 37
- Pentose and glucuronate interconversions: 20, 26
- Galactose metabolism: 19, 52
- Ubiquinone and other terpenoid-quinone biosynthesis: 19, 21
- Phenylalanine, tyrosine and tryptophan biosynthesis: 18, 23
- Fructose and mannose metabolism: 18, 34
- One carbon pool by folate: 17, 15
- Glycerophospholipid metabolism: 17, 15
- Pentose phosphate pathway: 17, 27
- Nicotinate and nicotinamide metabolism: 17, 21
- Valine, leucine and isoleucine biosynthesis: 17, 13
- Folate biosynthesis: 16, 18
- Pyruvate metabolism: 15, 19
- Histidine metabolism: 15, 19
- Lysine biosynthesis: 14, 21
- Vitamin B6 metabolism: 14, 9
- Starch and sucrose metabolism: 13, 31
- Pantothenate and CoA biosynthesis: 13, 14
- Terpenoid backbone biosynthesis: 12, 11
- Riboflavin metabolism: 11, 14
- Valine, leucine and isoleucine degradation: 11, 9
- Drug metabolism - other enzymes: 10, 13
- Glyoxylate and dicarboxylate metabolism: 10, 19
- Phenylalanine metabolism: 9, 16
- Glutathione metabolism: 9, 17
- Citrate cycle (TCA cycle): 9, 13
- Chlorocyclohexane and chlorobenzene degradation: 9, 4
- Propanoate metabolism: 8, 9
- Methane metabolism: 8, 18
- Thiamine metabolism: 8, 17
- Streptomycin biosynthesis: 8, 13
- Biotin metabolism: 7, 8
- Sphingolipid metabolism: 6, 49
- Chloroalkane and chloroalkene degradation: 6, 9
- Selenocompound metabolism: 6, 24
- Peptidoglycan biosynthesis: 6, 11
- Inositol phosphate metabolism: 6, 6
- Glucosinolate biosynthesis: 6, 1
- Glycerolipid metabolism: 5, 13
- Nitrogen metabolism: 5, 13
- Taurine and hypotaurine metabolism: 5, 4
- Carotenoid biosynthesis: 5, 1
- Fatty Acid Degradation: 5, 4
- Butanoate metabolism: 4, 4
- Toluene degradation: 4, 4
- Sulfur metabolism: 4, 5
- D-Glutamine and D-glutamate metabolism: 4, 5
- Tyrosine metabolism: 4, 4
- Primary bile acid biosynthesis: 4, 2
- D-Alanine metabolism: 3, 5
- Cyanoamino acid metabolism: 3, 5
- Phosphonate and phosphinate metabolism: 3, 3
- Nitrotoluene degradation: 3, 1
- Aminobenzoate degradation: 3, 4
- Steroid hormone biosynthesis: 3, 3
- beta-Alanine metabolism: 3, 4
- Drug metabolism - cytochrome P450: 3, 2
- Retinol metabolism: 3, 3
- Monoterpenoid biosynthesis: 3, 1
- fatty acid beta-oxidation II (peroxisome): 3, 2
- Ascorbate and aldarate metabolism: 2, 3
- Butirosin and neomycin biosynthesis: 2, 4
- Carbon fixation in photosynthetic organisms: 2, 7
- Arachidonic acid metabolism: 2, 6
- Phenylpropanoid biosynthesis: 2, 5
- Fluorobenzoate degradation: 2, 3
- Naphthalene degradation: 2, 2
- Caprolactam degradation: 2, 3
- molybdenum cofactor biosynthesis: 2, 3
- capsaicin biosynthesis: 2, 0
- beta-alanine biosynthesis II: 1, 2
- N-Glycan biosynthesis: 1, 6
- lactose degradation II: 1, 28
- Benzoate degradation: 1, 3
- Kdo transfer to lipid IVA III (Chlamydia): 1, 1
- Biosynthesis of unsaturated fatty acids: 1, 4
- Glycosphingolipid biosynthesis - ganglio series: 1, 12
- Biosynthesis of type II polyketide products: 1, 1
- superpathway of seleno-compound metabolism: 1, 2
- pyruvate fermentation to acetate and lactate I: 1, 1
- superpathway of cytosolic glycolysis (plants), pyruvate dehydrogenase and TCA cycle: 1, 1
- Rapoport-Luebering glycolytic shunt: 1, 1
- Lipoic acid metabolism: 1, 2
- Flavone and flavonol biosynthesis: 1, 1
- Penicillin and cephalosporin biosynthesis: 1, 2
- cyanate degradation: 1, 2
- Metabolism of xenobiotics by cytochrome P450: 1, 2
- Limonene and pinene degradation: 1, 1
- Biosynthesis of ansamycins: 1, 3
- enterobacterial common antigen biosynthesis: 1, 2
- superpathway of (Kdo)2-lipid A biosynthesis: 1, 1
- Styrene degradation: 1, 2
- Tryptophan metabolism: 1, 2
- Lysine degradation: 1, 1
- Ether lipid metabolism: 1, 1
- iron reduction and absorption: 1, 0
- L-methionine biosynthesis IV (archaea): 1, 0
- L-lysine biosynthesis I: 1, 0
- superpathway of fatty acid biosynthesis initiation (E. coli): 1, 0
- assimilatory sulfate reduction II: 1, 0
- 1,3-propanediol biosynthesis (engineered): 1, 0

Biomass reaction Biomass Reaction: 0.4 Protein biosynthesis + 0.15 RNA transcription + 0.05 DNA replication + 0.05 Lipid + 0.2 Cofactor Pool + 20 H2O + 20 ATP => Biomass + 20 ADP + 20 Phosphate